# Biosynthesis of nucleotide sugars - Rhodophyticola sp. CCM32
KEGG pathway boo01250
Organism: Rhodophyticola sp. CCM32 (Prokaryotes > Bacteria > Alphaproteobacteria > Rhodophyticola)
Genes are placed on KEGG's reference pathway by orthology. The organism may not use every step.
Class: Pathway map

## UDP-MurNAc biosynthesis, Fru-6P => UDP-MurNAc (module M00995, complete in this genome)
1. D-Fructose 6-phosphate => D-Glucosamine 6-phosphate. L-Glutamine + D-Fructose 6-phosphate <=> L-Glutamate + D-Glucosamine 6-phosphate (R00768, EC 2.6.1.16). Catalysed by glutamine---fructose-6-phosphate transaminase (isomerizing): E2K80_00400, glmS (E2K80_01135).
2. D-Glucosamine 6-phosphate => alpha-D-Glucosamine 1-phosphate. alpha-D-Glucosamine 1-phosphate <=> D-Glucosamine 6-phosphate (R02060, EC 5.4.2.10). Catalysed by phosphoglucosamine mutase: E2K80_09470.
3. alpha-D-Glucosamine 1-phosphate => N-Acetyl-alpha-D-glucosamine 1-phosphate. Acetyl-CoA + alpha-D-Glucosamine 1-phosphate <=> CoA + N-Acetyl-alpha-D-glucosamine 1-phosphate (R05332, EC 2.3.1.157). Catalysed by bifunctional UDP-N-acetylglucosamine pyrophosphorylase / glucosamine-1-phosphate N-acetyltransferase: glmU (E2K80_01140).
4. N-Acetyl-alpha-D-glucosamine 1-phosphate => UDP-N-acetyl-alpha-D-glucosamine. UTP + N-Acetyl-alpha-D-glucosamine 1-phosphate <=> Diphosphate + UDP-N-acetyl-alpha-D-glucosamine (R00416, EC 2.7.7.23). Catalysed by bifunctional UDP-N-acetylglucosamine pyrophosphorylase / glucosamine-1-phosphate N-acetyltransferase: glmU.
5. UDP-N-acetyl-alpha-D-glucosamine => UDP-N-acetyl-3-(1-carboxyvinyl)-D-glucosamine. Phosphoenolpyruvate + UDP-N-acetyl-alpha-D-glucosamine <=> UDP-N-acetyl-3-(1-carboxyvinyl)-D-glucosamine + Orthophosphate (R00660, EC 2.5.1.7). Catalysed by UDP-N-acetylglucosamine 1-carboxyvinyltransferase: murA (E2K80_04610).
6. UDP-N-acetyl-3-(1-carboxyvinyl)-D-glucosamine => UDP-N-acetylmuramate. UDP-N-acetylmuramate + NAD+ <=> UDP-N-acetyl-3-(1-carboxyvinyl)-D-glucosamine + NADH + H+ (R03191, EC 1.3.1.98). Catalysed by UDP-N-acetylmuramate dehydrogenase: murB (E2K80_09595). Alternatively: UDP-N-acetylmuramate + NADP+ <=> UDP-N-acetyl-3-(1-carboxyvinyl)-D-glucosamine + NADPH + H+ (R03192, EC 1.3.1.98). Catalysed by UDP-N-acetylmuramate dehydrogenase: murB.

## GDP-D-Rha4N biosynthesis, Fru-6P => GDP-D-Rha4N (module M01006, complete in this genome)
1. D-Fructose 6-phosphate <=> D-Mannose 6-phosphate. D-Mannose 6-phosphate <=> D-Fructose 6-phosphate (R00772, EC 5.3.1.8). Catalysed by mannose-1-phosphate guanylyltransferase / mannose-6-phosphate isomerase: E2K80_17080.
2. D-Mannose 6-phosphate <=> D-Mannose 1-phosphate (R01818, EC 5.4.2.8). Catalysed by phosphomannomutase / phosphoglucomutase: E2K80_18445.
3. D-Mannose 1-phosphate => GDP-mannose. GTP + D-Mannose 1-phosphate <=> Diphosphate + GDP-mannose (R00885, EC 2.7.7.13). Catalysed by mannose-1-phosphate guanylyltransferase / mannose-6-phosphate isomerase: E2K80_17080.
4. GDP-mannose => GDP-4-dehydro-6-deoxy-D-mannose. GDP-mannose <=> GDP-4-dehydro-6-deoxy-D-mannose + H2O (R00888, EC 4.2.1.47). Catalysed by GDPmannose 4,6-dehydratase: gmd (E2K80_17065).
5. GDP-4-dehydro-6-deoxy-D-mannose => GDP-4-amino-4,6-dideoxy-alpha-D-mannose. GDP-4-amino-4,6-dideoxy-alpha-D-mannose + 2-Oxoglutarate <=> GDP-4-dehydro-6-deoxy-D-mannose + L-Glutamate (R10460, EC 2.6.1.102). Catalysed by perosamine synthetase: E2K80_04800.

## dTDP-L-Rha biosynthesis, Glc-1P => dTDP-L-Rha (module M00793, complete in this genome)
1. D-Glucose 1-phosphate => dTDP-glucose. dTTP + D-Glucose 1-phosphate <=> Diphosphate + dTDP-glucose (R02328, EC 2.7.7.24). Catalysed by glucose-1-phosphate thymidylyltransferase: rfbA (E2K80_15690).
2. dTDP-glucose => dTDP-4-oxo-6-deoxy-D-glucose. dTDP-glucose <=> dTDP-4-oxo-6-deoxy-D-glucose + H2O (R06513, EC 4.2.1.46). Catalysed by dTDP-glucose 4,6-dehydratase: rfbB (E2K80_15700).
3. dTDP-4-oxo-6-deoxy-D-glucose <=> dTDP-4-dehydro-beta-L-rhamnose (R06514, EC 5.1.3.13). Catalysed by dTDP-4-dehydrorhamnose 3,5-epimerase: rfbC (E2K80_15705).
4. dTDP-4-dehydro-beta-L-rhamnose => dTDP-L-rhamnose. dTDP-L-rhamnose + NADP+ <=> dTDP-4-dehydro-beta-L-rhamnose + NADPH + H+ (R02777, EC 1.1.1.133). Catalysed by dTDP-4-dehydrorhamnose reductase: rfbD (E2K80_15695).

## UDP-Glc biosynthesis, Glc => UDP-Glc (module M00549, complete in this genome)
1. alpha-D-Glucose => alpha-D-Glucose 6-phosphate. ATP + alpha-D-Glucose <=> ADP + alpha-D-Glucose 6-phosphate (R01786, EC 2.7.1.2). Catalysed by glucokinase: E2K80_07740.
2. alpha-D-Glucose 6-phosphate => D-Glucose 1-phosphate. D-Glucose 1-phosphate <=> alpha-D-Glucose 6-phosphate (R00959, EC 5.4.2.2). Catalysed by phosphomannomutase / phosphoglucomutase: E2K80_18445.
3. D-Glucose 1-phosphate => UDP-glucose. UTP + D-Glucose 1-phosphate <=> Diphosphate + UDP-glucose (R00289, EC 2.7.7.9). Catalysed by UTP--glucose-1-phosphate uridylyltransferase: galU (E2K80_14570), galU (E2K80_15955).

## UDP-GlcA/GalA biosynthesis, UDP-Glc => UDP-GlcA => UDP-GalA (module M00999, complete in this genome)
1. UDP-glucose => UDP-glucuronate. UDP-glucose + H2O + 2 NAD+ <=> UDP-glucuronate + 2 NADH + 2 H+ (R00286, EC 1.1.1.22). Catalysed by UDPglucose 6-dehydrogenase: E2K80_14640.
2. UDP-glucuronate <=> UDP-D-galacturonate (R01385, EC 5.1.3.6). Catalysed by UDP-glucuronate 4-epimerase: E2K80_15660.

## ADP-LDmanHep biosynthesis, sedoheptulose-7P => ADP-LDmanHep (module M00064, partly present)
1. Sedoheptulose 7-phosphate <=> D-glycero-beta-D-manno-Heptose 7-phosphate (R05645, EC 5.3.1.28). Catalysed by D-sedoheptulose 7-phosphate isomerase: E2K80_06190.
2. D-glycero-beta-D-manno-Heptose 7-phosphate => D-glycero-beta-D-manno-Heptose 1,7-bisphosphate. Reaction R05646. No gene is listed for this step.
3. D-glycero-beta-D-manno-Heptose 1,7-bisphosphate => D-glycero-beta-D-manno-Heptose 1-phosphate. D-glycero-beta-D-manno-Heptose 1,7-bisphosphate + H2O <=> D-glycero-beta-D-manno-Heptose 1-phosphate + Orthophosphate (R05647, EC 3.1.3.82). Catalysed by D-glycero-D-manno-heptose 1,7-bisphosphate phosphatase: E2K80_06185.
4. D-glycero-beta-D-manno-Heptose 1-phosphate => ADP-D-glycero-beta-D-manno-heptose. ATP + D-glycero-beta-D-manno-Heptose 1-phosphate <=> Diphosphate + ADP-D-glycero-beta-D-manno-heptose (R05644, EC 2.7.7.70). Catalysed by D-glycero-beta-D-manno-heptose 1-phosphate adenylyltransferase: rfaE2 (E2K80_06175).
5. ADP-D-glycero-beta-D-manno-heptose => ADP-L-glycero-beta-D-manno-heptose. Reaction R05176. No gene is listed for this step.

## UDP-MurNAc biosynthesis, anhMurNAc => UDP-MurNAc (module M00996, partly present)
1. 1,6-Anhydro-N-acetyl-beta-muramate => N-Acetylmuramic acid 6-phosphate. ATP + 1,6-Anhydro-N-acetyl-beta-muramate + H2O <=> ADP + N-Acetylmuramic acid 6-phosphate (R12755, EC 2.7.1.170). Catalysed by anhydro-N-acetylmuramic acid kinase: E2K80_08385, E2K80_18415.
2. N-Acetylmuramic acid 6-phosphate => N-Acetylmuramate. Reaction R11785. No gene is listed for this step.
3. N-Acetylmuramate => N-Acetylmuramic acid alpha-1-phosphate. N-Acetylmuramate + ATP <=> N-Acetylmuramic acid alpha-1-phosphate + ADP (R11024, EC 2.7.1.221). Catalysed by N-acetylmuramate 1-kinase: E2K80_18045.
4. N-Acetylmuramic acid alpha-1-phosphate => UDP-N-acetylmuramate. N-Acetylmuramic acid alpha-1-phosphate + UTP <=> UDP-N-acetylmuramate + Diphosphate (R11025, EC 2.7.7.99). Catalysed by N-acetyl-alpha-D-muramate 1-phosphate uridylyltransferase: E2K80_18050.

## CMP-KDO biosynthesis, ribulose-5P => CMP-KDO (module M00063, partly present)
1. D-Ribulose 5-phosphate => D-Arabinose 5-phosphate. Reaction R01530. No gene is listed for this step.
2. D-Arabinose 5-phosphate => 3-Deoxy-D-manno-octulosonate 8-phosphate. 3-Deoxy-D-manno-octulosonate 8-phosphate + Orthophosphate <=> Phosphoenolpyruvate + D-Arabinose 5-phosphate + H2O (R03254, EC 2.5.1.55). Catalysed by 2-dehydro-3-deoxyphosphooctonate aldolase (KDO 8-P synthase): E2K80_18450.
3. 3-Deoxy-D-manno-octulosonate 8-phosphate => 3-Deoxy-D-manno-octulosonate. Reaction R03350. No gene is listed for this step.
4. 3-Deoxy-D-manno-octulosonate => CMP-3-deoxy-D-manno-octulosonate. CTP + 3-Deoxy-D-manno-octulosonate <=> Diphosphate + CMP-3-deoxy-D-manno-octulosonate (R03351, EC 2.7.7.38). Catalysed by 3-deoxy-manno-octulosonate cytidylyltransferase (CMP-KDO synthetase): E2K80_15965.

## GDP-DDmanHep biosynthesis, sedoheptulose-7P => GDP-DDmanHep (module M01028, partly present)
1. Sedoheptulose 7-phosphate <=> D-glycero-alpha-D-manno-Heptose 7-phosphate (R09769, EC 5.3.1.28). Catalysed by D-sedoheptulose 7-phosphate isomerase: E2K80_06190.
2. D-glycero-alpha-D-manno-Heptose 7-phosphate => D-glycero-alpha-D-manno-Heptose 1,7-bisphosphate. Reaction R09770. No gene is listed for this step.
3. D-glycero-alpha-D-manno-Heptose 1,7-bisphosphate => D-glycero-alpha-D-manno-Heptose 1-phosphate. D-glycero-alpha-D-manno-Heptose 1,7-bisphosphate + H2O <=> D-glycero-alpha-D-manno-Heptose 1-phosphate + Orthophosphate (R09771, EC 3.1.3.83). Catalysed by D-glycero-D-manno-heptose 1,7-bisphosphate phosphatase: E2K80_06185.
4. D-glycero-alpha-D-manno-Heptose 1-phosphate => GDP-D-glycero-alpha-D-manno-heptose. Reaction R09772. No gene is listed for this step.

## CMP-Leg5Ac7Ac biosynthesis, UDP-BacNAc4NAc => CMP-Leg5Ac7Ac (module M01011, partly present)
1. UDP-N,N'-diacetylbacillosamine => 2,4-Diacetamido-2,4,6-trideoxy-D-mannopyranose. UDP-N,N'-diacetylbacillosamine + H2O <=> UDP + 2,4-Diacetamido-2,4,6-trideoxy-D-mannopyranose (R10187, EC 3.2.1.184). Catalysed by GDP/UDP-N,N'-diacetylbacillosamine 2-epimerase (hydrolysing): neuC (E2K80_11710).
2. 2,4-Diacetamido-2,4,6-trideoxy-D-mannopyranose => N,N'-Diacetyllegionaminate. Reaction R10304. No gene is listed for this step.
3. N,N'-Diacetyllegionaminate => CMP-N,N'-diacetyllegionaminate. CTP + N,N'-Diacetyllegionaminate <=> CMP-N,N'-diacetyllegionaminate + Diphosphate (R10182, EC 2.7.7.82). Catalysed by CMP-N,N'-diacetyllegionaminic acid synthase: E2K80_11645.

## Further reactions
- UDP-glucose <=> UDP-alpha-D-galactose (R00291, EC 5.1.3.2). Catalysed by UDP-glucose 4-epimerase: galE (E2K80_15665), E2K80_15675.
- alpha-D-Glucose 6-phosphate <=> D-Fructose 6-phosphate (R13199, EC 5.3.1.9). Catalysed by glucose-6-phosphate isomerase: E2K80_07615.
- N-Acetyl-D-glucosamine => N-Acetyl-alpha-D-glucosamine 1-phosphate. N-Acetyl-D-glucosamine + ATP <=> N-Acetyl-alpha-D-glucosamine 1-phosphate + ADP (R08968, EC 2.7.1.162, 2.7.1.-). Catalysed by N-acetylmuramate 1-kinase: E2K80_18045.
- D-Fructose => D-Fructose 6-phosphate. ATP + D-Fructose <=> ADP + D-Fructose 6-phosphate (R00760, EC 2.7.1.4). Catalysed by fructokinase: E2K80_02495.

## Modules complete in this genome
- UDP-Glc biosynthesis, Glc => UDP-Glc (M00549)
- dTDP-L-Rha biosynthesis, Glc-1P => dTDP-L-Rha (M00793)
- UDP-GlcNAc biosynthesis, prokaryotes, Fru-6P => UDP-GlcNAc (M00909)
- UDP-MurNAc biosynthesis, Fru-6P => UDP-MurNAc (M00995)
- UDP-GlcA/GalA biosynthesis, UDP-Glc => UDP-GlcA => UDP-GalA (M00999)
- GDP-D-Rha4N biosynthesis, Fru-6P => GDP-D-Rha4N (M01006)
- GDP-Man biosynthesis, Fru-6P => GDP-Man (M01000)
